2016_01_26_model (marichards/methanococcus): Histidine Biosynthesis
Organism: an organism or community that the file does not name
10 reactions and 12 genes.

reaction | equation | compartment | EC | gene rule | PMID
5-Amino-2-oxopentanoate:2-oxoglutarate aminotransferase | 2-Oxoglutarate + L-histidinol-phosphate <-> L-Glutamate + imidazole acetol-phosphate | cytosol | 2.6.1.9 | mmp1216 and mmp1527 | -
1-(5-Phospho-D-ribosyl)-ATP:pyrophosphate phosphoribosyl-transferase | ATP + PRPP -> PPi + Phosphoribosyl-ATP | cytosol | 2.4.2.17 | mmp0947 | -
Phosphoribosyl-ATP pyrophosphohydrolase | H2O + Phosphoribosyl-ATP -> PPi + Phosphoribosyl-AMP | cytosol | 3.6.1.31 | mmp0280 and mmp0051 | -
1-(5-phospho-D-ribosyl)-AMP 1,6-hydrolase | H2O + Phosphoribosyl-AMP <-> phosphoribosylformiminoaicar-phosphate | cytosol | 3.5.4.19 | mmp0280 and mmp0051 | -
N-(5'-Phospho-D-ribosylformimino)-5-amino-1- | phosphoribosylformiminoaicar-phosphate <-> phosphoribulosylformimino-AICAR-phosphate | cytosol | 5.3.1.16 | mmp0417 | -
Imidazole-glycerol-3-phosphate synthase | L-Glutamine + phosphoribulosylformimino-AICAR-phosphate -> H+ + L-Glutamate + AICAR + D-erythro-imidazol-glycerol-phosphate | cytosol | 2.4.2.-, 4.1.3.-, 4.3.2.10 | (mmp0256 or mmp1082) and (mmp1722 or mmp1083) | -
D-erythro-1-(Imidazol-4-yl)glycerol 3-phosphate hydro-lyase | D-erythro-imidazol-glycerol-phosphate -> H2O + imidazole acetol-phosphate | cytosol | 4.2.1.19 | mmp0548 | -
L-Histidinol-phosphate phosphohydrolase | H2O + L-histidinol-phosphate -> H+ + Phosphate + L-Histidinol | cytosol | 3.1.3.15 | mmp0548 | -
L-Histidinol:NAD+ oxidoreductase | NAD + L-Histidinol <-> H+ + NADH + L-Histidinal | cytosol | 1.1.1.23 | mmp0968 | -
L-Histidinal:NAD+ oxidoreductase | H2O + NAD + L-Histidinal -> 2 H+ + NADH + L-Histidine | cytosol | 1.1.1.23 | mmp0968 | -